betaxanthin biosynthesis (via dopamine) in an organism or community that the file does not name
Subsystem of R_gnavus (DriesClose/Validation-PaRMMoSaHN), a genome-scale metabolic model of an organism or community that the file does not name. It holds 6 reactions and 1 gene.

reaction | equation | compartment | EC | gene rule | PMID
rxn00484_c0: L-Tryptophan decarboxy-lyase | H+ + L-Tryptophan -> CO2 + Tryptamine | cytosol | 4.1.1.105 | BPNJPA_01635 | -
rxn00497_c0: L-phenylalanine carboxy-lyase (phenylethylamine-forming) | H+ + L-Phenylalanine -> CO2 + Phenethylamine | cytosol | 4.1.1.28, 4.1.1.26, 4.1.1.27 | BPNJPA_01635 | -
rxn00529_c0: L-tyrosine carboxy-lyase (tyramine-forming) | H+ + L-Tyrosine -> CO2 + Tyramine | cytosol | 4.1.1.28, 4.1.1.25 | BPNJPA_01635 | -
rxn01499_c0: 3,4-Dihydroxy-L-phenylalanine carboxy-lyase | H+ + L-Dopa -> CO2 + Dopamine | cytosol | 4.1.1.28, 4.1.1.25 | BPNJPA_01635 | -
rxn01948_c0: 5-Hydroxy-L-tryptophan decarboxy-lyase | H+ + 5-Hydroxy-L-tryptophan -> CO2 + Serotonin | cytosol | 4.1.1.28, 4.1.1.26, 4.1.1.27 | BPNJPA_01635 | -
rxn03360_c0: 5-Hydroxykynurenamine decarboxy-lyase | H+ + 5-Hydroxykynurenine -> CO2 + 5-Hydroxykynurenamine | cytosol | 4.1.1.28, 4.1.1.26, 4.1.1.27 | BPNJPA_01635 | -